One subsystem of AGORA2 Acinetobacter baumannii 53264, a genome-scale metabolic model of Acinetobacter baumannii 53264, version 2.01: 56 reactions and 32 genes.

- AMP + ATP ⇌ 2 ADP in the cytosol. Adenylate Kinase (EC 2.7.4.3), encoded by 1216295.3.1001_17.peg. Rhea 12976; KEGG R00127; MetaNetX MNXR95450.
- AMP + triphosphate(5-) ⇌ ADP + Diphosphate in the cytosol. adenylate kinase (Inorganic triphosphate) (EC 2.7.4.3), encoded by B495_RS0105220. MetaNetX MNXR480.
- AMP + GTP ⇌ ADP + GDP in the cytosol. Adentylate Kinase (GTP) (EC 2.7.4.10, 2.7.4.4), encoded by 1216295.3.1001_17.peg. MetaNetX MNXR95452.
- ATP → 3,5-cyclic AMP(1-) + Diphosphate in the cytosol. Adenylate Cyclase (EC 4.6.1.1), encoded by (B495_RS0108495 or B495_RS0113770) or (B495_RS0113770 or B495_RS0108495). Rhea 15392; KEGG R00089; MetaNetX MNXR95444.
- ADPribose + H2O → AMP + 2 H+ + alpha-D-Ribose 5-phosphate in the cytosol. ADPribose Diphosphatase (EC 3.6.1.13), encoded by B495_RS0111830 or B495_RS0101535. MetaNetX MNXR95480.
- L-aspartate + GTP + IMP → N6-(1,2-Dicarboxyethyl)-AMP + GDP + 2 H+ + phosphate in the cytosol. Adenylosuccinate Synthase (EC 6.3.4.4), encoded by 1216295.3.1145.peg. Rhea 15756; KEGG R01135; MetaNetX MNXR95495.
- P(1),P(4)-bis(5-adenosyl) tetraphosphate(4-) + H2O → 2 ADP + 2 H+ in the cytosol. Ap4A hydrolase (EC 3.6.1.41), encoded by B495_RS0116040. MetaNetX MNXR734.
- H2O + adenosine 3,5-bismonophosphate(4-) → AMP + phosphate in the cytosol. 3, 5-Bisphosphate Nucleotidase (EC 3.1.3.7, 3.1.3.97), encoded by B495_RS0108445. Rhea 10043; KEGG R00188; MetaNetX MNXR96321.
- ATP + CMP ⇌ ADP + CDP in the cytosol. Cytidylate Kinase (CMP) (EC 2.7.4.14, 2.7.4.25), encoded by B495_RS0108295. Rhea 11603; KEGG R00512; MetaNetX MNXR97047.
- AMP + CTP ⇌ ADP + CDP in the cytosol. adenylate kinase (CTP), encoded by 1216295.3.1001_17.peg.
- ATP + CDP ⇌ ADP + CTP in the cytosol. Nucleoside-Diphosphate Kinase (ATP:CDP) (EC 2.7.4.6), encoded by B495_RS0102780. Rhea 25240; KEGG R00570; MetaNetX MNXR101936.
- CTP + H2O + H+ → Ammonium + UTP in the cytosol. dCTP deaminase (EC 3.5.4.13), encoded by B495_RS0104020. MetaNetX MNXR82167.
- ATP + Ammonium + UTP → ADP + CTP + 2 H+ + phosphate in the cytosol. CTP Synthase (NH3) (EC 6.3.4.2), encoded by B495_RS0110265. Rhea 16600; KEGG R00571; MetaNetX MNXR96944.
- ATP + UDP ⇌ ADP + UTP in the cytosol. Nucleoside-Diphosphate Kinase (ATP:UDP) (EC 2.7.4.6), encoded by 1216295.3.528_16.peg. Rhea 25101; KEGG R00156; MetaNetX MNXR101935.
- AMP + UTP ⇌ ADP + UDP in the cytosol. Uridine triphosphate:AMP phosphotransferase (EC 2.7.4.10), encoded by 1216295.3.1001_17.peg. MetaNetX MNXR73615.
- CDP + Reduced thioredoxin → dCDP + H2O + Oxidized thioredoxin in the cytosol. Ribonucleoside-Diphosphate Reductase (CDP) (EC 1.17.4.1), encoded by B495_RS0103810 or B495_RS0103820. KEGG R02024; MetaNetX MNXR104064.
- AMP + dCTP ⇌ ADP + dCDP in the cytosol. adenylate kinase (dCTP), encoded by 1216295.3.1001_17.peg.
- ATP + dCMP ⇌ ADP + dCDP in the cytosol. Cytidylate Kinase (dCMP) (EC 2.7.4.13, 2.7.4.14, 2.7.4.25), encoded by B495_RS0108295. Rhea 25097; KEGG R01665; MetaNetX MNXR97053.
- ATP + dCDP ⇌ ADP + dCTP in the cytosol. Nucleoside-Diphosphate Kinase (ATP:dCDP) (EC 2.7.4.6), encoded by B495_RS0102780. Rhea 27681; KEGG R02326; MetaNetX MNXR101939.
- dCTP + H2O + H+ → dUTP + Ammonium in the cytosol. dCTP deaminase (EC 3.5.4.13), encoded by B495_RS0104020. Rhea 22683; KEGG R02325; MetaNetX MNXR97201.
- AMP + dUTP ⇌ ADP + dUDP in the cytosol. adenylate kinase (dUTP), encoded by 1216295.3.1001_17.peg.
- ATP + dUDP ⇌ ADP + dUTP in the cytosol. Nucleoside-Diphosphate Kinase (ATP:dUDP) (EC 2.7.4.6), encoded by B495_RS0102780. Rhea 28585; KEGG R02331; MetaNetX MNXR101938.
- ATP + dGMP ⇌ ADP + dGDP in the cytosol. Deoxyguanylate Kinase (dGMP:ATP) (EC 2.7.4.12, 2.7.4.13, 2.7.4.8), encoded by B495_RS0116940. Rhea 12700; KEGG R02090; MetaNetX MNXR97320.
- AMP + dGTP ⇌ ADP + dGDP in the cytosol. adenylate kinase (dGTP), encoded by 1216295.3.1001_17.peg.
- ATP + dGDP ⇌ ADP + dGTP in the cytosol. Nucleoside-Diphosphate Kinase (ATP:dGDP) (EC 2.7.4.6), encoded by B495_RS0102780. Rhea 27693; KEGG R01857; MetaNetX MNXR96118.
- Deoxyuridine + phosphate ⇌ 2-Deoxy-D-ribose 1-phosphate + uracil in the cytosol. Deoxyuridine Phosphorylase (EC 2.4.2.1, 2.4.2.2, 2.4.2.3, 2.4.2.4), encoded by B495_RS0118190. Rhea 22827; KEGG R02484; MetaNetX MNXR97818.
- H2O + Hypoxanthine + NAD+ → H+ + NADH + Xanthine in the cytosol. hypoxanthine dehydrogenase (EC 1.17.1.4), encoded by B495_RS0113210 or B495_RS0113215 or B495_RS0113215. Rhea 24673; KEGG R01768; MetaNetX MNXR100747.
- phosphate + xanthosine ⇌ alpha-D-Ribose 1-phosphate + Xanthine in the cytosol. Purine-Nucleoside Phosphorylase (Xanthosine) (EC 2.4.2.-, 2.4.2.1), encoded by B495_RS0118190. Rhea 27641; KEGG R02297; MetaNetX MNXR103349.
- Adenosine + phosphate ⇌ Adenine + alpha-D-Ribose 1-phosphate in the cytosol. Purine-Nucleoside Phosphorylase (Adenosine) (EC 2.4.2.1), encoded by B495_RS0118190. Rhea 27645; KEGG R01561; MetaNetX MNXR103343.
- H2O + IMP + NAD+ → H+ + NADH + Xanthosine 5-phosphate in the cytosol. IMP Dehydrogenase (EC 1.1.1.205), encoded by 1216295.3.166_19.peg. Rhea 11711; KEGG R01130; MetaNetX MNXR100830.
- ATP + L-glutamine + H2O + Xanthosine 5-phosphate → AMP + L-glutamate + GMP + 2 H+ + Diphosphate in the cytosol. GMP Synthase (EC 6.3.5.2), encoded by 1216295.3.3448_17.peg. Rhea 11683; KEGG R01231; MetaNetX MNXR100384.
- ATP + GMP ⇌ ADP + GDP in the cytosol. Guanylate Kinase (GMP:ATP) (EC 2.7.4.8), encoded by B495_RS0116940. Rhea 20783; KEGG R00332; MetaNetX MNXR100144.
- dATP + GMP ⇌ dADP + GDP in the cytosol. guanylate kinase (GMPdATP) (EC 2.7.4.8), encoded by B495_RS0116940. MetaNetX MNXR69139.
- AMP + dATP ⇌ ADP + dADP in the cytosol. adenylate kinase (dATP), encoded by 1216295.3.1001_17.peg.
- ATP + dADP ⇌ ADP + dATP in the cytosol. Nucleoside-Diphosphate Kinase (ATP:dADP) (EC 2.7.4.6), encoded by B495_RS0102780. Rhea 27677; KEGG R01137; MetaNetX MNXR101940.
- ATP + dAMP(2-) ⇌ ADP + dADP in the cytosol. ATP:AMP Phosphotransferase Ec:2.7.4.11, encoded by B495_RS0105220. MetaNetX MNXR68634.
- GMP + H2O → Guanosine + phosphate in the cytosol. 5-Nucleotidase (GMP) (EC 3.1.3.5), encoded by B495_RS0109195. Rhea 27717; KEGG R01227; MetaNetX MNXR100381.
- H2O + Xanthosine 5-phosphate → phosphate + xanthosine in the cytosol. 5-Nucleotidase (XMP) (EC 3.1.3.5), encoded by B495_RS0109195. Rhea 28533; KEGG R02719; MetaNetX MNXR102029.
- ATP + GDP ⇌ ADP + GTP in the cytosol. Nucleoside-Diphosphate Kinase (ATP:GDP) (EC 2.7.4.6), encoded by B495_RS0102780. Rhea 27689; KEGG R00330; MetaNetX MNXR96119.
- dAMP(2-) + H2O → 2-deoxyadenosine + phosphate in the cytosol. 5-Nucleotidase (dAMP) (EC 3.1.3.5, 3.1.3.89), encoded by B495_RS0109195. Rhea 29374; KEGG R02088; MetaNetX MNXR102036.
- 2-deoxyadenosine + H2O + H+ → Deoxyinosine + Ammonium in the cytosol. Deoxyadenosine Deaminase (EC 3.5.4.4), encoded by B495_RS0103575 or B495_RS0105970. Rhea 28193; KEGG R02556; MetaNetX MNXR97076.
- AMP + H2O → Adenosine + phosphate in the cytosol. 5-Nucleotidase (AMP) (EC 3.1.3.5), encoded by B495_RS0109195. Rhea 29378; KEGG R00183; MetaNetX MNXR102037.
- dGMP + H2O → Deoxyguanosine + phosphate in the cytosol. 5-Nucleotidase (dGMP) (EC 3.1.3.5, 3.1.3.89), encoded by B495_RS0109195. Rhea 29382; KEGG R01968; MetaNetX MNXR102038.
- H2O + Guanosine 3,5-bis(diphosphate) → GDP + Diphosphate in the cytosol. guanosine-3,5-bis(diphosphate) 3-diphosphatase (EC 3.1.7.2), encoded by B495_RS0116950 or B495_RS0103160. MetaNetX MNXR69771.
- ADP + Reduced thioredoxin → dADP + H2O + Oxidized thioredoxin in the cytosol. Ribonucleoside-Diphosphate Reductase (ADP) (EC 1.17.4.1), encoded by B495_RS0103810 or B495_RS0103820. KEGG R02017; MetaNetX MNXR104060.
- GDP + Reduced thioredoxin → dGDP + H2O + Oxidized thioredoxin in the cytosol. Ribonucleoside-Diphosphate Reductase (GDP) (EC 1.17.4.1), encoded by B495_RS0103810 or B495_RS0103820. KEGG R02019; MetaNetX MNXR104062.
- Reduced thioredoxin + UDP → dUDP + H2O + Oxidized thioredoxin in the cytosol. Ribonucleoside-Diphosphate Reductase (UDP) (EC 1.17.4.1), encoded by B495_RS0103810 or B495_RS0103820. KEGG R02018; MetaNetX MNXR104066.
- ATP + H+ + sulfate → 5-adenylyl sulfate(2-) + Diphosphate in the cytosol. Sulfate Adenylyltransferase (EC 2.7.7.4), encoded by 1216295.3.978_10.peg or 1216295.3.979_9.peg. KEGG R00529; MetaNetX MNXR104240.
- 5-adenylyl sulfate(2-) + ATP → ADP + H+ + Phosphoadenosine phosphosulfate in the cytosol. Adenylyl-Sulfate Kinase (EC 2.7.1.25), encoded by 1216295.3.979_9.peg. Rhea 24155; KEGG R00509; MetaNetX MNXR95159.
- dUMP + 5,10-Methylenetetrahydrofolate → 7,8-Dihydrofolate + dTMP in the cytosol. Thymidylate Synthase (EC 2.1.1.45), encoded by 1216295.3.489_20.peg. KEGG R02101; MetaNetX MNXR104889.
- ATP + dTMP → ADP + dTDP in the cytosol. DTMP Kinase (EC 2.7.4.12, 2.7.4.13, 2.7.4.9), encoded by B495_RS0114065 or B495_RS0105890. Rhea 13520; KEGG R02094; MetaNetX MNXR97804.
- AMP + dTTP ⇌ ADP + dTDP in the cytosol. adenylate kinase (dTTP), encoded by 1216295.3.1001_17.peg.
- ATP + dTDP ⇌ ADP + dTTP in the cytosol. Nucleoside-Diphosphate Kinase (ATP:dTDP) (EC 2.7.4.6), encoded by B495_RS0102780. Rhea 27685; KEGG R02093; MetaNetX MNXR101937.
- ATP + UMP ⇌ ADP + UDP in the cytosol. UMP Kinase (EC 2.7.4.14, 2.7.4.22, 2.7.4.4), no gene assigned. KEGG R00158; MetaNetX MNXR105118.
- Cytidine + ITP(3-) → CMP + H+ + IDP(3-) in the cytosol. ITPcytidine 5-phosphotransferase (EC 2.7.4.14), encoded by B495_RS0108295. MetaNetX MNXR73711.
- ATP + IDP(3-) ⇌ ADP + ITP(3-) in the cytosol. Nucleoside-Diphosphate Kinase (ATP:IDP) (EC 2.7.4.6), encoded by B495_RS0102780. Rhea 30350; KEGG R00722; MetaNetX MNXR101941.

Subsystem: Nucleotide interconversion